One subsystem of GCF_964251365.1 (pascalaldo/bigg_models_data), a genome-scale metabolic model of an organism or community that the file does not name: 7 reactions and 6 genes.
The model file names no subsystems; reactions are grouped by the subsystem or pathway that their identifiers have in BiGG, VMH, KEGG or MetaCyc, so a group may be only a fragment of its pathway.

1. Fumarase, EC 4.2.1.2
   Fumarate + H2O ⇌ L-Malate  (cytosol)
   Genes: CLOINNGCF_964251365_13775

2. Malate dehydrogenase, EC 1.1.1.299, 1.1.1.37
   L-Malate + Nicotinamide adenine dinucleotide ⇌ H+ + Nicotinamide adenine dinucleotide - reduced + Oxaloacetate  (cytosol)
   Genes: CLOINNGCF_964251365_09590

3. Citrate synthase, EC 2.3.3.1, 2.3.3.16, 2.3.3.3
   Acetyl-CoA + H2O + Oxaloacetate → Citrate + Coenzyme A + H+  (cytosol)
   Genes: CLOINNGCF_964251365_10815 or CLOINNGCF_964251365_15075

4. Aconitate hydratase, EC 4.2.1.3
   Citrate ⇌ Isocitrate  (cytosol)
   Genes: CLOINNGCF_964251365_15070

5. Aconitase (half-reaction B, Isocitrate hydro-lyase), EC 4.2.1.3
   Cis-Aconitate + H2O ⇌ Isocitrate  (cytosol)
   Genes: CLOINNGCF_964251365_15070

6. Isocitrate dehydrogenase (NADP), EC 1.1.1.42
   Isocitrate + Nicotinamide adenine dinucleotide phosphate ⇌ 2-Oxoglutarate + CO2 + Nicotinamide adenine dinucleotide phosphate - reduced  (cytosol)
   Genes: CLOINNGCF_964251365_15080

7. Aconitase (half-reaction A, Citrate hydro-lyase), EC 4.2.1.3
   Citrate ⇌ Cis-Aconitate + H2O  (cytosol)
   Genes: CLOINNGCF_964251365_15070

Subsystem: Citric Acid Cycle